A KEGG organism pathway
Organism: Wolbachia endosymbiont of Oryzaephilus surinamensis (Prokaryotes > Bacteria > Alphaproteobacteria > Wolbachia)
Projected from a reference pathway through KEGG orthologs, so not all of it need apply to this organism.

Reaction sequence 1 (genes listed for only part of it)
Step 1: D-Glyceraldehyde 3-phosphate + Pyruvate <=> 1-Deoxy-D-xylulose 5-phosphate. Reaction R05636. No gene is listed for this step.
Step 2: 1-Deoxy-D-xylulose 5-phosphate => 2-C-Methyl-D-erythritol 4-phosphate. 2-C-Methyl-D-erythritol 4-phosphate + NADP+ <=> 1-Deoxy-D-xylulose 5-phosphate + NADPH + H+ (R05688, EC 1.1.1.267). Catalysed by 1-deoxy-D-xylulose-5-phosphate reductoisomerase: dxr (MJ631_02050).
Step 3: 2-C-Methyl-D-erythritol 4-phosphate => 4-(Cytidine 5'-diphospho)-2-C-methyl-D-erythritol. 2-C-Methyl-D-erythritol 4-phosphate + CTP <=> 4-(Cytidine 5'-diphospho)-2-C-methyl-D-erythritol + Diphosphate (R05633, EC 2.7.7.60). Catalysed by 2-C-methyl-D-erythritol 4-phosphate cytidylyltransferase / 2-C-methyl-D-erythritol 2,4-cyclodiphosphate synthase: ispD (MJ631_05875).
Step 4: 4-(Cytidine 5'-diphospho)-2-C-methyl-D-erythritol => 2-Phospho-4-(cytidine 5'-diphospho)-2-C-methyl-D-erythritol. 4-(Cytidine 5'-diphospho)-2-C-methyl-D-erythritol + ATP <=> 2-Phospho-4-(cytidine 5'-diphospho)-2-C-methyl-D-erythritol + ADP (R05634, EC 2.7.1.148). Catalysed by 4-diphosphocytidyl-2-C-methyl-D-erythritol kinase: MJ631_02460.
Step 5: 2-Phospho-4-(cytidine 5'-diphospho)-2-C-methyl-D-erythritol => 2-C-Methyl-D-erythritol 2,4-cyclodiphosphate. 2-Phospho-4-(cytidine 5'-diphospho)-2-C-methyl-D-erythritol <=> 2-C-Methyl-D-erythritol 2,4-cyclodiphosphate + CMP (R05637, EC 4.6.1.12). Catalysed by 2-C-methyl-D-erythritol 4-phosphate cytidylyltransferase / 2-C-methyl-D-erythritol 2,4-cyclodiphosphate synthase: ispD.
Step 6: 2-C-Methyl-D-erythritol 2,4-cyclodiphosphate => 1-Hydroxy-2-methyl-2-butenyl 4-diphosphate. 2-C-Methyl-D-erythritol 2,4-cyclodiphosphate + 2 Reduced ferredoxin <=> 1-Hydroxy-2-methyl-2-butenyl 4-diphosphate + H2O + 2 Oxidized ferredoxin (R08689, EC 1.17.7.1). Catalysed by (E)-4-hydroxy-3-methylbut-2-enyl-diphosphate synthase: ispG (MJ631_02370). Alternatively: 1-Hydroxy-2-methyl-2-butenyl 4-diphosphate + H2O + Oxidized flavodoxin <=> 2-C-Methyl-D-erythritol 2,4-cyclodiphosphate + Reduced flavodoxin (R10859, EC 1.17.7.3). Catalysed by (E)-4-hydroxy-3-methylbut-2-enyl-diphosphate synthase: ispG.
Step 7: 1-Hydroxy-2-methyl-2-butenyl 4-diphosphate => Isopentenyl diphosphate. 1-Hydroxy-2-methyl-2-butenyl 4-diphosphate + 2 Reduced ferredoxin + 2 H+ <=> Isopentenyl diphosphate + 2 Oxidized ferredoxin + H2O (R05884, EC 1.17.7.4). Catalysed by 4-hydroxy-3-methylbut-2-en-1-yl diphosphate reductase: ispH (MJ631_06305).
Step 8: Isopentenyl diphosphate <=> Dimethylallyl diphosphate. Reaction R01123. No gene is listed for this step.

Reaction sequence 2 (genes listed for only part of it)
Step 1: Dimethylallyl diphosphate + Isopentenyl diphosphate => Geranyl diphosphate. Dimethylallyl diphosphate + Isopentenyl diphosphate <=> Diphosphate + Geranyl diphosphate (R01658, EC 2.5.1.1). Catalysed by farnesyl diphosphate synthase: MJ631_07435.
Step 2: Geranyl diphosphate + Isopentenyl diphosphate => trans,trans-Farnesyl diphosphate. Geranyl diphosphate + Isopentenyl diphosphate <=> Diphosphate + trans,trans-Farnesyl diphosphate (R02003, EC 2.5.1.10). Catalysed by farnesyl diphosphate synthase: MJ631_07435.
Step 3: trans,trans-Farnesyl diphosphate + Isopentenyl diphosphate => Geranylgeranyl diphosphate. Reaction R02061. No gene is listed for this step.

Further reactions
- trans-Anhydromevalonate 5-phosphate => Isopentenyl phosphate. trans-Anhydromevalonate 5-phosphate <=> Isopentenyl phosphate + CO2 (R12895, EC 4.1.1.126). Catalysed by flavin prenyltransferase: MJ631_07495.
- 1-Hydroxy-2-methyl-2-butenyl 4-diphosphate => Dimethylallyl diphosphate. Dimethylallyl diphosphate + 2 Oxidized ferredoxin + H2O <=> 1-Hydroxy-2-methyl-2-butenyl 4-diphosphate + 2 Reduced ferredoxin + 2 H+ (R08210, EC 1.17.7.4). Catalysed by 4-hydroxy-3-methylbut-2-en-1-yl diphosphate reductase: ispH.
- trans,trans-Farnesyl diphosphate => di-trans,poly-cis-Undecaprenyl diphosphate. trans,trans-Farnesyl diphosphate + 8 Isopentenyl diphosphate <=> di-trans,poly-cis-Undecaprenyl diphosphate + 8 Diphosphate (R06447, EC 2.5.1.31). Catalysed by undecaprenyl diphosphate synthase: uppS (MJ631_02310).
- trans,trans-Farnesyl diphosphate => all-trans-Octaprenyl diphosphate. trans,trans-Farnesyl diphosphate + 5 Isopentenyl diphosphate <=> all-trans-Octaprenyl diphosphate + 5 Diphosphate (R09248, EC 2.5.1.90). Catalysed by octaprenyl-diphosphate synthase: MJ631_00175.

Name of this pathway: Terpenoid backbone biosynthesis - Wolbachia endosymbiont of Oryzaephilus surinamensis
KEGG pathway ssiv00900
Class: Metabolism > Metabolism of terpenoids and polyketides
